# Sesquiterpenoid and triterpenoid biosynthesis - Burkholderiales bacterium GJ-E10
KEGG pathway bbag00909
Organism: Burkholderiales bacterium GJ-E10 (Prokaryotes > Bacteria > Betaproteobacteria > unclassified Burkholderiales)
Derived from the reference map by orthology, which does not show that the pathway is active here.
Only part of this genome's gene assignments is listed here.
Class: Metabolism > Metabolism of terpenoids and polyketides

Sesquiterpenoids (C15 terpenoids) are a group of terpenoids consisting of three isoprene units. They are derive from farnesyl diphosphate (FPP) and can be cyclized to produce various skeletal structures. Sesquiterpenoid biosynthesis begins with the loss of diphosphate from FPP under the action of sesquiterpene synthesis enzymes, generating an allylic cation that is highly susceptible to intramolecular attacks. Cyclization of the farnesyl cation may take place onto either of the remaining double bonds with the result that 6-, 10-, or 11-membered rings may be formed. Many sesquiterpenoids have been isolated from plants, fungi, marine organisms, and Streptomyces species. This map shows a few examples of acyclic and cyclic sesquiterpenoids.

Reactions
Squalene <=> Diploptene (R07322, EC 5.4.99.17). Catalysed by squalene-hopene/tetraprenyl-beta-curcumene cyclase: E1O_05330.
Squalene => Diplopterol. Squalene + H2O <=> Diplopterol (R07323, EC 4.2.1.129). Catalysed by squalene-hopene/tetraprenyl-beta-curcumene cyclase: E1O_05330.
